Unassigned in Escherichia coli HS
Subsystem of AGORA2 Escherichia coli HS, a genome-scale metabolic model of Escherichia coli HS, version 2.01. It holds 5 reactions and 8 genes.

1. Propanoate:CoA ligase (AMP-forming) irreversible (r0318i)
   ATP + H+ + Propionate → Propinol adenylate + Diphosphate  (cytosol)
   Genes: ECHS_RS21230 or WP_000078209.1

2. Propinol Adenylate:Coa Ligase (AMP-Forming) Ec:6.2.1.17 Ec:6.2.1.1 (r0220)
   Propinol adenylate + CoA ⇌ AMP + H+ + Propanoyl-CoA  (cytosol)
   Genes: WP_000078209.1 or ECHS_RS21230

3. ATP:(R)-Glycerate 3-Phosphotransferase Ec:2.7.1.31 (r0339)
   ATP + D-glycerate → 3-Phospho-D-glycerate + ADP + H+  (cytosol)
   Genes: (WP_000706343.1 or ECHS_RS02890) or (WP_000789751.1 or ECHS_RS08505 or ECHS_RS12630)

4. Isocitrate:NADP+ Oxidoreductase (Decarboxylating) Ec:1.1.1.42 (r0422)
   Isocitrate + NADP+ ⇌ oxalatosuccinate(3-) + H+ + NADPH  (cytosol)
   Genes: ECHS_RS06180

5. Oxalosuccinate:NADP+ Oxidoreductase (Decarboxylating) Ec:1.1.1.42 (r0082)
   oxalatosuccinate(3-) + H+ → 2-Oxoglutarate + CO2  (cytosol)
   Genes: ECHS_RS06180

Genes: ECHS_RS06180, WP_000078209.1, ECHS_RS21230, WP_000706343.1, ECHS_RS02890, WP_000789751.1, ECHS_RS08505, ECHS_RS12630